flavin biosynthesis I (bacteria and plants) in an organism or community that the file does not name
Subsystem of 2_gapfilling_blastp (AuReMe/MeneVal), a genome-scale metabolic model of an organism or community that the file does not name. It holds 8 reactions and 6 genes.

1. 3,4-dihydroxy-2-butanone 4-phosphate synthase (DIOHBUTANONEPSYN-RXN)
   D-ribulose 5-phosphate -> H+ + formate + 1-deoxy-L-glycero-tetrulose 4-phosphate  (cytosol)
   Genes: c3795

2. 6,7-dimethyl-8-ribityllumazine synthase (LUMAZINESYN-RXN)
   5-amino-6-(D-ribitylamino)uracil + 1-deoxy-L-glycero-tetrulose 4-phosphate -> H+ + 6,7-dimethyl-8-(1-D-ribityl)lumazine + phosphate + 2 H2O  (cytosol)
   Genes: c0525

3. Riboflavin synthase alpha chain (RIBOFLAVIN-SYN-RXN)
   H+ + 2 6,7-dimethyl-8-(1-D-ribityl)lumazine -> 5-amino-6-(D-ribitylamino)uracil + riboflavin  (cytosol)
   Genes: (c0525) or (c2056)

4. ATP:riboflavin 5'-phosphotransferase (RIBOFLAVINKIN-RXN)
   riboflavin + ATP -> FMN + ADP + H+  (cytosol)
   Genes: c0029

5. ATP:FMN adenylyltransferase (FADSYN-RXN)
   FMN + H+ + ATP <-> FAD + diphosphate  (cytosol)
   Genes: c0029

6. GTP cyclohydrolase II (GTP-CYCLOHYDRO-II-RXN)
   3 H2O + GTP -> 2 H+ + diphosphate + 2,5-diamino-6-(5-phospho-D-ribosylamino)pyrimidin-4(3H)-one + formate  (cytosol)
   Genes: (c3795) or (c1746)

7. 2,5-Diamino-6-hydroxy-4-(5-phosphoribosylamino)-pyrimidine (RIBOFLAVINSYNDEAM-RXN)
   H+ + H2O + 2,5-diamino-6-(5-phospho-D-ribosylamino)pyrimidin-4(3H)-one -> 5-amino-6-(5-phospho-D-ribosylamino)uracil + ammonium  (cytosol)
   Genes: c0524

8. 5-amino-6-(5-phosphoribitylamino)uracil:NADP+ 1'-oxidoreductase (RIBOFLAVINSYNREDUC-RXN)
   5-amino-6-(5-phospho-D-ribosylamino)uracil + NADPH + H+ -> 5-amino-6-(5-phospho-D-ribitylamino)uracil + NADP+  (cytosol)
   Genes: c0524